Nicotinate and nicotinamide metabolism in Campylobacter iguaniorum
Subsystem of KBase model GCF_000736415.1, a genome-scale metabolic model of Campylobacter iguaniorum. It holds 8 reactions and 5 genes.
The model file names no subsystems; reactions are grouped by the subsystem or pathway that their identifiers have in BiGG, VMH, KEGG or MetaCyc, so a group may be only a fragment of its pathway.

reaction | equation | compartment | EC | gene rule | PMID
rxn00941_c0: nicotinamide-D-ribonucleotide:diphosphate phospho-alpha-D-ribosyltransferase | PPi + Nicotinamide ribonucleotide <-> PRPP + Nicotinamide | cytosol | 2.4.2.12 | CIG1485E_RS00360 | -
rxn01265_c0: Nicotinate D-ribonucleotide:diphosphate phosphoribosyltransferase | PPi + Nicotinate ribonucleotide <-> PRPP + Niacin | cytosol | 2.4.2.11 | CIG1485E_RS04520 | -
rxn02402_c0: Nicotinate-nucleotide:pyrophosphate phosphoribosyltransferase (carboxylating) | H+ + PRPP + Quinolinate -> CO2 + PPi + Nicotinate ribonucleotide | cytosol | 2.4.2.19 | - | -
rxn02155_c0: ATP:nicotinamide-nucleotide adenylyltransferase | ATP + Nicotinate ribonucleotide <-> PPi + Deamido-NAD | cytosol | 2.7.7.1, 2.7.7.18 | CIG1485E_RS07140 | -
rxn00138_c0: deamido-NAD+:ammonia ligase (AMP-forming) | ATP + NH3 + Deamido-NAD -> NAD + PPi + AMP + 2 H+ | cytosol | 6.3.1.5, 6.3.5.1 | CIG1485E_RS05630 | -
rxn00077_c0: ATP:NAD+ 2'-phosphotransferase | ATP + NAD <-> NADP + ADP + H+ | cytosol | 2.7.1.23 | CIG1485E_RS06195 | -
rxn00338_c0: L-aspartate:oxygen oxidoreductase | O2 + L-Aspartate -> H2O2 + H+ + Iminoaspartate | cytosol | 1.4.3.16 | - | -
rxn02988_c0: glycerone phosphate:iminosuccinate alkyltransferase (cyclizing) | Glycerone-phosphate + Iminoaspartate -> 2 H2O + Phosphate + Quinolinate | cytosol | 2.5.1.72 | - | -